Glycerophospholipid metabolism in Lactobacillus delbrueckii subsp. indicus
Subsystem of Lactobacillus delbrueckii subsp. indicus strain JCM 15610 (Tjmoutinho/Lactobacillus), a genome-scale metabolic model of Lactobacillus delbrueckii subsp. indicus. It holds 9 reactions and 12 genes.
The model file names no subsystems; reactions are grouped by the subsystem or pathway that their identifiers have in BiGG, VMH, KEGG or MetaCyc, so a group may be only a fragment of its pathway.

1. sn-Glycero-3-phosphocholine glycerophosphohydrolase (rxn00758_c), EC 3.1.4.2, 3.1.4.46
   H2O + Glycerophosphocholine → H+ + Glycerol-3-phosphate + Choline  (cytosol)
   Genes: 249265_._3_._peg_._1687 or 249265_._3_._peg_._1690

2. sn-Glycerol-3-phosphate:NADP+ 2-oxidoreductase (rxn00612_c), EC 1.1.1.94
   NADP + Glycerol-3-phosphate ⇌ NADPH + H+ + Glycerone-phosphate  (cytosol)
   Genes: (249265_._3_._peg_._1722 or 249265_._3_._peg_._581) or (249265_._3_._peg_._1722 or 249265_._3_._peg_._581)

3. sn-Glycerol-3-phosphate:NAD+ 2-oxidoreductase (rxn00611_c), EC 1.1.1.8, 1.1.1.94
   NAD + Glycerol-3-phosphate ⇌ NADH + H+ + Glycerone-phosphate  (cytosol)
   Genes: (249265_._3_._peg_._1722 or 249265_._3_._peg_._581) or (249265_._3_._peg_._1722 or 249265_._3_._peg_._581)

4. Acyl-CoA:glycerone-phosphate O-acyltransferase (rxn05919_c), EC 2.3.1.42
   Glycerone-phosphate + Acyl-CoA ⇌ CoA + Acylglycerone phosphate  (cytosol)
   Genes: 249265_._3_._peg_._103 or 249265_._3_._peg_._1069 or 249265_._3_._peg_._1070 or 249265_._3_._peg_._1303

5. sn-Glycero-3-phosphoethanolamine glycerophosphohydrolase (rxn01073_c), EC 3.1.4.2, 3.1.4.46
   H2O + Glycerophosphoethanolamine ⇌ H+ + Glycerol-3-phosphate + Aminoethanol  (cytosol)
   Genes: 249265_._3_._peg_._1687 or 249265_._3_._peg_._1690

6. CTP:sn-glycerol-3-phosphate cytidylyltransferase (rxn00621_c), EC 2.7.7.39
   CTP + Glycerol-3-phosphate ⇌ PPi + CDPglycerol  (cytosol)
   Genes: 249265_._3_._peg_._1702

7. ethanolamine ammonia-lyase (acetaldehyde-forming) (rxn00539_c), EC 4.3.1.7
   Aminoethanol ⇌ NH3 + Acetaldehyde  (cytosol)
   Genes: 249265_._3_._peg_._1295

8. ATP:choline phosphotransferase (rxn00751_c), EC 2.7.1.32
   ATP + Choline ⇌ ADP + H+ + Phosphocholine  (cytosol)
   Genes: 249265_._3_._peg_._906

9. CTP:ethanolamine-phosphate cytidylyltransferase (rxn01479_c), EC 2.7.7.14
   CTP + Phosphoethanolamine ⇌ PPi + CDPethanolamine  (cytosol)
   Genes: 249265_._3_._peg_._1344

Genes: 249265_._3_._peg_._1295, 249265_._3_._peg_._1722, 249265_._3_._peg_._581, 249265_._3_._peg_._1687, 249265_._3_._peg_._1690, 249265_._3_._peg_._1344, 249265_._3_._peg_._906, 249265_._3_._peg_._103, 249265_._3_._peg_._1069, 249265_._3_._peg_._1070, 249265_._3_._peg_._1303, 249265_._3_._peg_._1702